output_pathwaytools_HS (PaulineGHG/aucomana): flavin biosynthesis I (bacteria and plants)
Organism: an organism or community that the file does not name
8 reactions and 6 genes.

1. 3,4-dihydroxy-2-butanone 4-phosphate synthase
   D-ribulose 5-phosphate → H+ + formate + 1-deoxy-L-glycero-tetrulose 4-phosphate  (cytosol)
   Genes: CP000802_1_3216

2. 6,7-dimethyl-8-ribityllumazine synthase
   5-amino-6-(D-ribitylamino)uracil + 1-deoxy-L-glycero-tetrulose 4-phosphate → H+ + 6,7-dimethyl-8-(1-D-ribityl)lumazine + phosphate + 2 H2O  (cytosol)
   Genes: CP000802_1_0485

3. riboflavin synthase, alpha subunit
   H+ + 2 6,7-dimethyl-8-(1-D-ribityl)lumazine → 5-amino-6-(D-ribitylamino)uracil + riboflavin  (cytosol)
   Genes: CP000802_1_1734

4. riboflavin biosynthesis protein RibF
   riboflavin + ATP → FMN + ADP + H+  (cytosol)
   Genes: CP000802_1_0027

5. riboflavin biosynthesis protein RibF
   FMN + H+ + ATP ⇌ FAD + diphosphate  (cytosol)
   Genes: CP000802_1_0027

6. GTP cyclohydrolase II
   3 H2O + GTP → 2 H+ + diphosphate + 2,5-diamino-6-(5-phospho-D-ribosylamino)pyrimidin-4(3H)-one + formate  (cytosol)
   Genes: CP000802_1_1381

7. riboflavin biosynthesis protein RibD
   H+ + H2O + 2,5-diamino-6-(5-phospho-D-ribosylamino)pyrimidin-4(3H)-one → 5-amino-6-(5-phospho-D-ribosylamino)uracil + ammonium  (cytosol)
   Genes: CP000802_1_0484

8. riboflavin biosynthesis protein RibD
   5-amino-6-(5-phospho-D-ribosylamino)uracil + NADPH + H+ → 5-amino-6-(5-phospho-D-ribitylamino)uracil + NADP+  (cytosol)
   Genes: CP000802_1_0484